Transport, Inner Membrane in an organism or community that the file does not name (part 2 of 2)
Subsystem of iEcSMS35_1347 (pascalaldo/bigg_models_data), a genome-scale metabolic model of an organism or community that the file does not name. It holds 333 reactions and 246 genes.

175. hexanoate transport via proton symport, reversible (periplasm)
   Hexanoate (n-C6:0) [periplasm] + H+ [periplasm] ⇌ Hexanoate (n-C6:0) [cytosol] + H+ [cytosol]
   Genes: EcSMS35_2372

176. L-histidine transport via ABC system (periplasm), EC 3.6.3.21
   L-Histidine [periplasm] + ATP [cytosol] + H2O [cytosol] → ADP [cytosol] + Phosphate [cytosol] + L-Histidine [cytosol] + H+ [cytosol]
   Genes: EcSMS35_2465 and EcSMS35_2463 and EcSMS35_2462 and EcSMS35_2464

177. L-histidine reversible transport via proton symport (periplasm)
   L-Histidine [periplasm] + H+ [periplasm] ⇌ L-Histidine [cytosol] + H+ [cytosol]
   Genes: EcSMS35_0115

178. L-homoserineserine efflux via proton symport
   L-Homoserine [cytosol] + H+ [periplasm] → H+ [cytosol] + L-Homoserine [periplasm]
   Genes: EcSMS35_0837 or EcSMS35_4191

179. 3-(3-hydroxyphenyl)propionate transport via proton symport, reversible (periplasm)
   H+ [periplasm] + 3-(3-hydroxy-phenyl)propionate [periplasm] ⇌ 3-(3-hydroxy-phenyl)propionate [cytosol] + H+ [cytosol]
   Genes: EcSMS35_0384

180. Hypoxanthine transport (periplasm)
   Hypoxanthine [periplasm] ⇌ Hypoxanthine [cytosol]

181. L-idonate transport via proton symport, reversible (periplasm), EC 3.6.3
   L-Idonate [periplasm] + H+ [periplasm] ⇌ L-Idonate [cytosol] + H+ [cytosol]
   Genes: EcSMS35_4746

182. L-isoleucine transport via ABC system (periplasm)
   ATP [cytosol] + L-Isoleucine [periplasm] + H2O [cytosol] → ADP [cytosol] + L-Isoleucine [cytosol] + Phosphate [cytosol] + H+ [cytosol]
   Genes: EcSMS35_3735 and EcSMS35_3737 and EcSMS35_3739 and EcSMS35_3743 and EcSMS35_3738

183. L-isoleucine reversible transport via proton symport (periplasm)
   L-Isoleucine [periplasm] + H+ [periplasm] ⇌ L-Isoleucine [cytosol] + H+ [cytosol]
   Genes: EcSMS35_0432

184. Na+/myo-inositol symporter (periplasm)
   myo-Inositol [periplasm] + Sodium [periplasm] → Sodium [cytosol] + myo-Inositol [cytosol]
   Genes: EcSMS35_4044

185. inosine transport in via proton symport (periplasm)
   Inosine [periplasm] + H+ [periplasm] → Inosine [cytosol] + H+ [cytosol]
   Genes: EcSMS35_3108

186. inosine transport in via proton symport, reversible (periplasm)
   Inosine [periplasm] + H+ [periplasm] ⇌ Inosine [cytosol] + H+ [cytosol]
   Genes: EcSMS35_2560

187. isethionate transport via ABC system (periplasm)
   ATP [cytosol] + Isethionic acid [periplasm] + H2O [cytosol] → ADP [cytosol] + Phosphate [cytosol] + Isethionic acid [cytosol] + H+ [cytosol]
   Genes: (EcSMS35_0394 and EcSMS35_0395 and EcSMS35_0396) or (EcSMS35_2183 and EcSMS35_2186 and EcSMS35_2185)

188. KDO(2)-lipid IV A transport via ABC system (periplasm)
   KDO(2)-lipid IV(A) [cytosol] + ATP [cytosol] + H2O [cytosol] → ADP [cytosol] + KDO(2)-lipid IV(A) [periplasm] + Phosphate [cytosol] + H+ [cytosol]
   Genes: EcSMS35_2206

189. L-lactate reversible transport via proton symport (periplasm)
   L-Lactate [periplasm] + H+ [periplasm] ⇌ L-Lactate [cytosol] + H+ [cytosol]
   Genes: EcSMS35_3252

190. L-alanyl-D-glutamate transport in via proton symport (periplasm)
   H+ [periplasm] + L-alanine-D-glutamate [periplasm] → L-alanine-D-glutamate [cytosol] + H+ [cytosol]
   Genes: EcSMS35_1565 or EcSMS35_3785 or EcSMS35_4599 or EcSMS35_0724

191. L-alanyl-L-glutamate transport in via proton symport (periplasm)
   L-alanine-L-glutamate [periplasm] + H+ [periplasm] → L-alanine-L-glutamate [cytosol] + H+ [cytosol]
   Genes: EcSMS35_1565 or EcSMS35_3785 or EcSMS35_4599 or EcSMS35_0724

192. L-leucine transport via ABC system (periplasm)
   ATP [cytosol] + L-Leucine [periplasm] + H2O [cytosol] → ADP [cytosol] + Phosphate [cytosol] + L-Leucine [cytosol] + H+ [cytosol]
   Genes: (EcSMS35_3735 and EcSMS35_3737 and EcSMS35_3739 and EcSMS35_3743 and EcSMS35_3738) or (EcSMS35_3735 and EcSMS35_3737 and EcSMS35_3739 and EcSMS35_3740 and EcSMS35_3738)

193. L-leucine reversible transport via proton symport (periplasm)
   L-Leucine [periplasm] + H+ [periplasm] ⇌ L-Leucine [cytosol] + H+ [cytosol]
   Genes: EcSMS35_0432

194. Lipoate transport via proton symport (periplasm)
   Lipoate [periplasm] + H+ [periplasm] → Lipoate [cytosol] + H+ [cytosol]

195. L-Lyxose transport via proton symport (periplasm)
   L-Lyxose [periplasm] + H+ [periplasm] → L-Lyxose [cytosol] + H+ [cytosol]
   Genes: EcSMS35_4298

196. D-Malate transport via proton symport (2 H) (periplasm)
   D-Malate [periplasm] + 2 H+ [periplasm] → D-Malate [cytosol] + 2 H+ [cytosol]
   Genes: EcSMS35_3836

197. maltohexaose transport via ABC system (periplasm)
   ATP [cytosol] + Maltohexaose [periplasm] + H2O [cytosol] → ADP [cytosol] + Phosphate [cytosol] + Maltohexaose [cytosol] + H+ [cytosol]
   Genes: EcSMS35_4496 and EcSMS35_4495 and EcSMS35_4494 and EcSMS35_4497

198. maltopentaose transport via ABC system (periplasm)
   ATP [cytosol] + Maltopentaose [periplasm] + H2O [cytosol] → ADP [cytosol] + Phosphate [cytosol] + Maltopentaose [cytosol] + H+ [cytosol]
   Genes: EcSMS35_4496 and EcSMS35_4495 and EcSMS35_4494 and EcSMS35_4497

199. Maltotriose transport via ABC system (periplasm), EC 3.6.3
   ATP [cytosol] + Maltotriose [periplasm] + H2O [cytosol] → Phosphate [cytosol] + Maltotriose [cytosol] + ADP [cytosol] + H+ [cytosol]
   Genes: EcSMS35_4496 and EcSMS35_4495 and EcSMS35_4494 and EcSMS35_4497

200. maltotetraose transport via ABC system (periplasm), EC 3.6.3
   Maltotetraose [periplasm] + ATP [cytosol] + H2O [cytosol] → ADP [cytosol] + Phosphate [cytosol] + Maltotetraose [cytosol] + H+ [cytosol]
   Genes: EcSMS35_4496 and EcSMS35_4495 and EcSMS35_4494 and EcSMS35_4497

201. maltose transport via ABC system (periplasm), EC 3.6.3.19
   ATP [cytosol] + Maltose [periplasm] + H2O [cytosol] → ADP [cytosol] + Phosphate [cytosol] + Maltose [cytosol] + H+ [cytosol]
   Genes: EcSMS35_4496 and EcSMS35_4495 and EcSMS35_4494 and EcSMS35_4497

202. maltose transport via PEP:Pyr PTS (periplasm)
   Maltose [periplasm] + Phosphoenolpyruvate [cytosol] → Pyruvate [cytosol] + Maltose 6'-phosphate [cytosol]
   Genes: EcSMS35_2572 and EcSMS35_1578 and EcSMS35_2570 and EcSMS35_2571

203. Mannose-6-phosphate transport via phosphate antiport (periplasm)
   2 Phosphate [cytosol] + D-Mannose 6-phosphate [periplasm] → D-Mannose 6-phosphate [cytosol] + 2 Phosphate [periplasm]
   Genes: EcSMS35_4031

204. D-mannose transport via PEP:Pyr PTS (periplasm)
   D-Mannose [periplasm] + Phosphoenolpyruvate [cytosol] → Pyruvate [cytosol] + D-Mannose 6-phosphate [cytosol]
   Genes: EcSMS35_1371 and EcSMS35_1370 and EcSMS35_1369 and EcSMS35_2570 and EcSMS35_2571

205. Methanol reversible transport via diffusion (periplasm)
   Methanol [periplasm] ⇌ Methanol [cytosol]
   Genes: none (spontaneous)

206. D-methionine transport via ABC system (periplasm)
   D-Methionine [periplasm] + ATP [cytosol] + H2O [cytosol] → D-Methionine [cytosol] + ADP [cytosol] + Phosphate [cytosol] + H+ [cytosol]
   Genes: EcSMS35_0210 and EcSMS35_0211 and EcSMS35_0209

207. L-methionine S-oxide transport via ABC system (periplasm)
   L-Methionine Sulfoxide [periplasm] + ATP [cytosol] + H2O [cytosol] → Phosphate [cytosol] + L-Methionine Sulfoxide [cytosol] + ADP [cytosol] + H+ [cytosol]

208. L-methionine R-oxide transport via ABC system (periplasm)
   L-methionine-R-sulfoxide [periplasm] + ATP [cytosol] + H2O [cytosol] → ADP [cytosol] + Phosphate [cytosol] + L-methionine-R-sulfoxide [cytosol] + H+ [cytosol]

209. L-methionine transport via ABC system (periplasm)
   ATP [cytosol] + L-Methionine [periplasm] + H2O [cytosol] → ADP [cytosol] + L-Methionine [cytosol] + Phosphate [cytosol] + H+ [cytosol]
   Genes: EcSMS35_0210 and EcSMS35_0211 and EcSMS35_0209

210. mannitol transport via PEP:Pyr PTS (periplasm)
   D-Mannitol [periplasm] + Phosphoenolpyruvate [cytosol] → D-Mannitol 1-phosphate [cytosol] + Pyruvate [cytosol]
   Genes: EcSMS35_3932 and EcSMS35_2570 and EcSMS35_2571

211. manganese (Mn+2) transport in via proton symport (periplasm)
   Mn2+ [periplasm] + H+ [periplasm] → Mn2+ [cytosol] + H+ [cytosol]
   Genes: EcSMS35_2543

212. methanesulfonate transport via ABC system (periplasm)
   methanesulfonate [periplasm] + ATP [cytosol] + H2O [cytosol] → ADP [cytosol] + Phosphate [cytosol] + methanesulfonate [cytosol] + H+ [cytosol]
   Genes: EcSMS35_2183 and EcSMS35_2186 and EcSMS35_2185

213. Nicotinic acid uptake (periplasm)
   Nicotinate [periplasm] → Nicotinate [cytosol]

214. NMN permease (periplasm)
   NMN [periplasm] → NMN [cytosol]
   Genes: EcSMS35_0775

215. NMN transport via NMN glycohydrolase (periplasm), EC 3.2.2.14
   NMN [periplasm] + H2O [cytosol] → Nicotinamide [cytosol] + alpha-D-Ribose 5-phosphate [cytosol] + H+ [cytosol]

216. Orotate transport via proton symport (2 H) (periplasm)
   Orotate [periplasm] + 2 H+ [periplasm] → Orotate [cytosol] + 2 H+ [cytosol]
   Genes: EcSMS35_3836

217. phosphatidate transport via ABC system (n-C12:0, periplasm)
   ATP [cytosol] + 1,2-didodecanoyl-sn-glycerol 3-phosphate [cytosol] + H2O [cytosol] → ADP [cytosol] + Phosphate [cytosol] + 1,2-didodecanoyl-sn-glycerol 3-phosphate [periplasm] + H+ [cytosol]
   Genes: EcSMS35_2206

218. phosphatidate transport via ABC system (n-C14:0, periplasm)
   ATP [cytosol] + 1,2-ditetradecanoyl-sn-glycerol 3-phosphate [cytosol] + H2O [cytosol] → ADP [cytosol] + Phosphate [cytosol] + 1,2-ditetradecanoyl-sn-glycerol 3-phosphate [periplasm] + H+ [cytosol]
   Genes: EcSMS35_2206

219. phosphatidate transport via ABC system (n-C14:1, periplasm)
   1,2-ditetradec-7-enoyl-sn-glycerol 3-phosphate [cytosol] + ATP [cytosol] + H2O [cytosol] → 1,2-ditetradec-7-enoyl-sn-glycerol 3-phosphate [periplasm] + ADP [cytosol] + Phosphate [cytosol] + H+ [cytosol]
   Genes: EcSMS35_2206

220. phosphatidate transport via ABC system (n-C16:0, periplasm)
   1,2-dihexadecanoyl-sn-glycerol 3-phosphate [cytosol] + ATP [cytosol] + H2O [cytosol] → ADP [cytosol] + Phosphate [cytosol] + 1,2-dihexadecanoyl-sn-glycerol 3-phosphate [periplasm] + H+ [cytosol]
   Genes: EcSMS35_2206

221. phosphatidate transport via ABC system (n-C16:1, periplasm)
   ATP [cytosol] + 1,2-dihexadec-9-enoyl-sn-glycerol 3-phosphate [cytosol] + H2O [cytosol] → 1,2-dihexadec-9-enoyl-sn-glycerol 3-phosphate [periplasm] + ADP [cytosol] + Phosphate [cytosol] + H+ [cytosol]
   Genes: EcSMS35_2206

222. phosphatidate transport via ABC system (n-C18:0, periplasm)
   1,2-dioctadecanoyl-sn-glycerol 3-phosphate [cytosol] + ATP [cytosol] + H2O [cytosol] → ADP [cytosol] + Phosphate [cytosol] + 1,2-dioctadecanoyl-sn-glycerol 3-phosphate [periplasm] + H+ [cytosol]
   Genes: EcSMS35_2206

223. phosphatidate transport via ABC system (n-C18:1, periplasm)
   ATP [cytosol] + 1,2-dioctadec-11-enoyl-sn-glycerol 3-phosphate [cytosol] + H2O [cytosol] → 1,2-dioctadec-11-enoyl-sn-glycerol 3-phosphate [periplasm] + ADP [cytosol] + Phosphate [cytosol] + H+ [cytosol]
   Genes: EcSMS35_2206

224. phenylacetaldehyde reversible transport via proton symport (periplasm)
   Phenylacetaldehyde [periplasm] + H+ [periplasm] ⇌ Phenylacetaldehyde [cytosol] + H+ [cytosol]

225. phosphatidylethanolamine transport via ABC system (n-C12:0, periplasm)
   ATP [cytosol] + H2O [cytosol] + phosphatidylethanolamine (didodecanoyl, n-C12:0) [cytosol] → ADP [cytosol] + Phosphate [cytosol] + phosphatidylethanolamine (didodecanoyl, n-C12:0) [periplasm] + H+ [cytosol]
   Genes: EcSMS35_2206

226. phosphatidylethanolamine transport via ABC system (n-C14:0, periplasm)
   ATP [cytosol] + phosphatidylethanolamine (ditetradecanoyl, n-C14:0) [cytosol] + H2O [cytosol] → phosphatidylethanolamine (ditetradecanoyl, n-C14:0) [periplasm] + ADP [cytosol] + Phosphate [cytosol] + H+ [cytosol]
   Genes: EcSMS35_2206

227. phosphatidylethanolamine transport via ABC system (n-C14:1, periplasm)
   phosphatidylethanolamine (ditetradec-7-enoyl, n-C14:1) [cytosol] + ATP [cytosol] + H2O [cytosol] → ADP [cytosol] + Phosphate [cytosol] + phosphatidylethanolamine (ditetradec-7-enoyl, n-C14:1) [periplasm] + H+ [cytosol]
   Genes: EcSMS35_2206

228. phosphatidylethanolamine transport via ABC system (n-C16:0, periplasm)
   ATP [cytosol] + phosphatidylethanolamine (dihexadecanoyl, n-C16:0) [cytosol] + H2O [cytosol] → phosphatidylethanolamine (dihexadecanoyl, n-C16:0) [periplasm] + Phosphate [cytosol] + ADP [cytosol] + H+ [cytosol]
   Genes: EcSMS35_2206

229. phosphatidylethanolamine transport via ABC system (n-C16:1, periplasm)
   ATP [cytosol] + phosphatidylethanolamine (dihexadec-9enoyl, n-C16:1) [cytosol] + H2O [cytosol] → ADP [cytosol] + Phosphate [cytosol] + phosphatidylethanolamine (dihexadec-9enoyl, n-C16:1) [periplasm] + H+ [cytosol]
   Genes: EcSMS35_2206

230. phosphatidylethanolamine transport via ABC system (n-C18:0, periplasm)
   ATP [cytosol] + phosphatidylethanolamine (dioctadecanoyl, n-C18:0) [cytosol] + H2O [cytosol] → ADP [cytosol] + Phosphate [cytosol] + phosphatidylethanolamine (dioctadecanoyl, n-C18:0) [periplasm] + H+ [cytosol]
   Genes: EcSMS35_2206

231. phosphatidylethanolamine transport via ABC system (n-C18:1, periplasm)
   ATP [cytosol] + phosphatidylethanolamine (dioctadec-11-enoyl, n-C18:1) [cytosol] + H2O [cytosol] → ADP [cytosol] + Phosphate [cytosol] + phosphatidylethanolamine (dioctadec-11-enoyl, n-C18:1) [periplasm] + H+ [cytosol]
   Genes: EcSMS35_2206

232. phosphatidylglycerol transport via ABC system (n-C12:0, periplasm)
   Phosphatidylglycerol (didodecanoyl, n-C12:0) [cytosol] + ATP [cytosol] + H2O [cytosol] → Phosphatidylglycerol (didodecanoyl, n-C12:0) [periplasm] + Phosphate [cytosol] + ADP [cytosol] + H+ [cytosol]
   Genes: EcSMS35_2206

233. phosphatidylglycerol transport via ABC system (n-C14:0, periplasm)
   ATP [cytosol] + Phosphatidylglycerol (ditetradecanoyl, n-C14:0) [cytosol] + H2O [cytosol] → ADP [cytosol] + Phosphate [cytosol] + Phosphatidylglycerol (ditetradecanoyl, n-C14:0) [periplasm] + H+ [cytosol]
   Genes: EcSMS35_2206

234. phosphatidylglycerol transport via ABC system (n-C14:1, periplasm)
   ATP [cytosol] + H2O [cytosol] + Phosphatidylglycerol (ditetradec-7-enoyl, n-C14:1) [cytosol] → ADP [cytosol] + Phosphate [cytosol] + Phosphatidylglycerol (ditetradec-7-enoyl, n-C14:1) [periplasm] + H+ [cytosol]
   Genes: EcSMS35_2206

235. phosphatidylglycerol transport via ABC system (n-C16:0, periplasm)
   ATP [cytosol] + Phosphatidylglycerol (dihexadecanoyl, n-C16:0) [cytosol] + H2O [cytosol] → ADP [cytosol] + Phosphate [cytosol] + Phosphatidylglycerol (dihexadecanoyl, n-C16:0) [periplasm] + H+ [cytosol]
   Genes: EcSMS35_2206

236. phosphatidylglycerol transport via ABC system (n-C16:1, periplasm)
   ATP [cytosol] + Phosphatidylglycerol (dihexadec-9-enoyl, n-C16:1) [cytosol] + H2O [cytosol] → ADP [cytosol] + Phosphate [cytosol] + Phosphatidylglycerol (dihexadec-9-enoyl, n-C16:1) [periplasm] + H+ [cytosol]
   Genes: EcSMS35_2206

237. phosphatidylglycerol transport via ABC system (n-C18:0, periplasm)
   Phosphatidylglycerol (dioctadecanoyl, n-C18:0) [cytosol] + ATP [cytosol] + H2O [cytosol] → ADP [cytosol] + Phosphate [cytosol] + Phosphatidylglycerol (dioctadecanoyl, n-C18:0) [periplasm] + H+ [cytosol]
   Genes: EcSMS35_2206

238. phosphatidylglycerol transport via ABC system (n-C18:1, periplasm)
   Phosphatidylglycerol (dioctadec-11-enoyl, n-C18:1) [cytosol] + ATP [cytosol] + H2O [cytosol] → Phosphate [cytosol] + Phosphatidylglycerol (dioctadec-11-enoyl, n-C18:1) [periplasm] + ADP [cytosol] + H+ [cytosol]
   Genes: EcSMS35_2206

239. phosphatidylglycerophosphate transport via ABC system (n-C12:0, periplasm)
   Phosphatidylglycerophosphate (didodecanoyl, n-C12:0) [cytosol] + ATP [cytosol] + H2O [cytosol] → ADP [cytosol] + Phosphate [cytosol] + Phosphatidylglycerophosphate (didodecanoyl, n-C12:0) [periplasm] + H+ [cytosol]
   Genes: EcSMS35_2206

240. phosphatidylglycerophosphate transport via ABC system (n-C14:0, periplasm)
   ATP [cytosol] + Phosphatidylglycerophosphate (ditetradecanoyl, n-C14:0) [cytosol] + H2O [cytosol] → ADP [cytosol] + Phosphate [cytosol] + H+ [cytosol] + Phosphatidylglycerophosphate (ditetradecanoyl, n-C14:0) [periplasm]
   Genes: EcSMS35_2206

241. phosphatidylglycerophosphate transport via ABC system (n-C14:1, periplasm)
   ATP [cytosol] + Phosphatidylglycerophosphate (ditetradec-7-enoyl, n-C14:1) [cytosol] + H2O [cytosol] → ADP [cytosol] + Phosphate [cytosol] + Phosphatidylglycerophosphate (ditetradec-7-enoyl, n-C14:1) [periplasm] + H+ [cytosol]
   Genes: EcSMS35_2206

242. phosphatidylglycerophosphate transport via ABC system (n-C16:0, periplasm)
   ATP [cytosol] + Phosphatidylglycerophosphate (dihexadecanoyl, n-C16:0) [cytosol] + H2O [cytosol] → ADP [cytosol] + Phosphate [cytosol] + Phosphatidylglycerophosphate (dihexadecanoyl, n-C16:0) [periplasm] + H+ [cytosol]
   Genes: EcSMS35_2206

243. phosphatidylglycerophosphate transport via ABC system (n-C16:1, periplasm)
   ATP [cytosol] + H2O [cytosol] + Phosphatidylglycerophosphate (dihexadec-9-enoyl, n-C16:1) [cytosol] → ADP [cytosol] + Phosphate [cytosol] + Phosphatidylglycerophosphate (dihexadec-9-enoyl, n-C16:1) [periplasm] + H+ [cytosol]
   Genes: EcSMS35_2206

244. phosphatidylglycerophosphate transport via ABC system (n-C18:0, periplasm)
   ATP [cytosol] + Phosphatidylglycerophosphate (dioctadecanoyl, n-C18:0) [cytosol] + H2O [cytosol] → Phosphatidylglycerophosphate (dioctadecanoyl, n-C18:0) [periplasm] + ADP [cytosol] + Phosphate [cytosol] + H+ [cytosol]
   Genes: EcSMS35_2206

245. phosphatidylglycerophosphate transport via ABC system (n-C18:1, periplasm)
   ATP [cytosol] + Phosphatidylglycerophosphate (dioctadec-11-enoyl, n-C18:1) [cytosol] + H2O [cytosol] → ADP [cytosol] + Phosphate [cytosol] + H+ [cytosol] + Phosphatidylglycerophosphate (dioctadec-11-enoyl, n-C18:1) [periplasm]
   Genes: EcSMS35_2206

246. protoheme transport via ABC system (periplasm), EC 3.6.3.41
   ATP [cytosol] + Protoheme [cytosol] + H2O [cytosol] → Protoheme [periplasm] + ADP [cytosol] + Phosphate [cytosol] + H+ [cytosol]
   Genes: EcSMS35_2349 and EcSMS35_2348 and EcSMS35_2347 and EcSMS35_2346 and EcSMS35_2345

247. L-phenylalanine reversible transport via proton symport (periplasm)
   L-Phenylalanine [periplasm] + H+ [periplasm] ⇌ L-Phenylalanine [cytosol] + H+ [cytosol]
   Genes: EcSMS35_1701 or EcSMS35_0115 or EcSMS35_0594

248. Pantothenate sodium symporter (periplasm)
   (R)-Pantothenate [periplasm] + Sodium [periplasm] → Sodium [cytosol] + (R)-Pantothenate [cytosol]
   Genes: EcSMS35_3553

249. propanal transport via channel (periplasm)
   Propanal [cytosol] ⇌ Propanal [periplasm]

250. Na+/Propionate symporter (periplasm)
   Propionate (n-C3:0) [periplasm] + Sodium [periplasm] → Sodium [cytosol] + Propionate (n-C3:0) [cytosol]
   Genes: EcSMS35_2108

251. 3-phenylpropionate transport via proton symport, reversible (periplasm)
   Phenylpropanoate [periplasm] + H+ [periplasm] ⇌ Phenylpropanoate [cytosol] + H+ [cytosol]
   Genes: EcSMS35_2688

252. L-Prolinylglycine (Pro-Gly) transport via ABC system (periplasm)
   ATP [cytosol] + L-Prolinylglycine [periplasm] + H2O [cytosol] → ADP [cytosol] + Phosphate [cytosol] + L-Prolinylglycine [cytosol] + H+ [cytosol]
   Genes: EcSMS35_3863 and EcSMS35_3862 and EcSMS35_3861 and EcSMS35_3860 and EcSMS35_3859

253. L-proline transport via ABC system (periplasm)
   ATP [cytosol] + L-Proline [periplasm] + H2O [cytosol] → ADP [cytosol] + Phosphate [cytosol] + L-Proline [cytosol] + H+ [cytosol]
   Genes: EcSMS35_2799 and EcSMS35_2800 and EcSMS35_2801

254. L-proline reversible transport via proton symport (periplasm)
   L-Proline [periplasm] + H+ [periplasm] ⇌ L-Proline [cytosol] + H+ [cytosol]
   Genes: EcSMS35_4576

255. Na+/Proline-L symporter (periplasm)
   L-Proline [periplasm] + Sodium [periplasm] → Sodium [cytosol] + L-Proline [cytosol]
   Genes: EcSMS35_2108

256. putrescine transport via ABC system (periplasm), EC 3.6.3.31
   ATP [cytosol] + H2O [cytosol] + Putrescine [periplasm] → ADP [cytosol] + Phosphate [cytosol] + Putrescine [cytosol] + H+ [cytosol]
   Genes: (EcSMS35_0882 and EcSMS35_0883 and EcSMS35_0884 and EcSMS35_0885) or (EcSMS35_2000 and EcSMS35_2001 and EcSMS35_2002 and EcSMS35_2003) or (EcSMS35_1734 and EcSMS35_1733 and EcSMS35_1732 and EcSMS35_1731)

257. putrescine/ornithine antiporter (periplasm)
   Ornithine [cytosol] + Putrescine [periplasm] ⇌ Putrescine [cytosol] + Ornithine [periplasm]
   Genes: EcSMS35_0714

258. arginine/ornithine antiporter (periplasm)
   L-Arginine [periplasm] + Ornithine [cytosol] ⇌ L-Arginine [cytosol] + Ornithine [periplasm]
   Genes: EcSMS35_1594

259. Arginine/agmatine antiport (periplasm)
   L-Arginine [periplasm] + Agmatine [cytosol] ⇌ Agmatine [periplasm] + L-Arginine [cytosol]
   Genes: EcSMS35_4580

260. L-arginine transport out via proton antiport (cytoplasm to periplasm)
   L-Arginine [cytosol] + H+ [periplasm] → L-Arginine [periplasm] + H+ [cytosol]
   Genes: EcSMS35_3059

261. L-arginine transport via ABC system (periplasm), EC 3.6.3.21
   L-Arginine [periplasm] + ATP [cytosol] + H2O [cytosol] → L-Arginine [cytosol] + Phosphate [cytosol] + ADP [cytosol] + H+ [cytosol]
   Genes: (EcSMS35_2466 and EcSMS35_2463 and EcSMS35_2462 and EcSMS35_2464) or (EcSMS35_0891 and EcSMS35_0888 and EcSMS35_0889 and EcSMS35_0892 and EcSMS35_0890)

262. ornithine transport via ABC system (periplasm), EC 3.6.3.21
   ATP [cytosol] + Ornithine [periplasm] + H2O [cytosol] → ADP [cytosol] + Phosphate [cytosol] + Ornithine [cytosol] + H+ [cytosol]
   Genes: EcSMS35_2466 and EcSMS35_2463 and EcSMS35_2462 and EcSMS35_2464

263. putrescine transport in via proton symport
   Putrescine [periplasm] + H+ [periplasm] → Putrescine [cytosol] + H+ [cytosol]
   Genes: EcSMS35_1826 or EcSMS35_0714

264. pyridoxamine import
   Pyridoxamine [periplasm] → Pyridoxamine [cytosol]

265. pyridoxine import
   Pyridoxine [periplasm] → Pyridoxine [cytosol]

266. pyridoxal import
   Pyridoxal [periplasm] → Pyridoxal [cytosol]

267. Quinate transport (periplasm)
   Quinate [periplasm] ⇌ Quinate [cytosol]

268. D-ribose transport via ABC system (periplasm), EC 3.6.3.17
   ATP [cytosol] + D-Ribose [periplasm] + H2O [cytosol] → ADP [cytosol] + Phosphate [cytosol] + D-Ribose [cytosol] + H+ [cytosol]
   Genes: (EcSMS35_4708 and EcSMS35_4705 and EcSMS35_4706 and EcSMS35_4707) or (EcSMS35_4117 and EcSMS35_4119 and EcSMS35_4118 and EcSMS35_4116) or (EcSMS35_4553 and EcSMS35_4554 and EcSMS35_4552)

269. L-rhamnose transport via proton symport (periplasm)
   L-Rhamnose [periplasm] + H+ [periplasm] → L-Rhamnose [cytosol] + H+ [cytosol]
   Genes: EcSMS35_4298

270. D-sorbitol transport via PEP:Pyr PTS (periplasm)
   D-Sorbitol [periplasm] + Phosphoenolpyruvate [cytosol] → Pyruvate [cytosol] + D-Sorbitol 6-phosphate [cytosol]
   Genes: EcSMS35_2570 and EcSMS35_2571 and EcSMS35_2825 and EcSMS35_2827 and EcSMS35_2826

271. L-serine reversible transport via proton symport (periplasm)
   L-Serine [periplasm] + H+ [periplasm] ⇌ L-Serine [cytosol] + H+ [cytosol]
   Genes: EcSMS35_2936 or EcSMS35_3412

272. L-serine via sodium symport (periplasm)
   L-Serine [periplasm] + Sodium [periplasm] → L-Serine [cytosol] + Sodium [cytosol]
   Genes: EcSMS35_3381

273. shikimate transport in via proton symport (periplasm)
   Shikimate [periplasm] + H+ [periplasm] → Shikimate [cytosol] + H+ [cytosol]
   Genes: EcSMS35_1144

274. sucrose transport via PEP:Pyr  (periplasm)
   Sucrose [periplasm] + Phosphoenolpyruvate [cytosol] → Pyruvate [cytosol] + Sucrose 6-phosphate [cytosol]
   Genes: EcSMS35_2572 and EcSMS35_2584 and EcSMS35_2570 and EcSMS35_2571

275. sulfoacetate transport via ABC system (periplasm)
   ATP [cytosol] + H2O [cytosol] + sulfoacetate [periplasm] → ADP [cytosol] + Phosphate [cytosol] + sulfoacetate [cytosol] + H+ [cytosol]
   Genes: EcSMS35_2183 and EcSMS35_2186 and EcSMS35_2185

276. D-tartrate transport via proton symport (3 H) (periplasm)
   D-tartrate [periplasm] + 3 H+ [periplasm] → D-tartrate [cytosol] + 3 H+ [cytosol]
   Genes: EcSMS35_4589

277. taurine transport via ABC system (periplasm), EC 3.6.3.36
   ATP [cytosol] + Taurine [periplasm] + H2O [cytosol] → ADP [cytosol] + Phosphate [cytosol] + Taurine [cytosol] + H+ [cytosol]
   Genes: EcSMS35_0394 and EcSMS35_0395 and EcSMS35_0396

278. thiol:disulfide reductase (DsbC)
   protein disulfide isomerase II (oxidized) [periplasm] + fused thiol:disulfide interchange protein (reduced) [cytosol] → fused thiol:disulfide interchange protein (oxidized) [cytosol] + protein disulfide isomerase II (reduced) [periplasm]
   Genes: EcSMS35_3026 and EcSMS35_4605

279. thiol:disulfide reductase (DsbG)
   fused thiol:disulfide interchange protein (reduced) [cytosol] + periplasmic disulfide isomerase/thiol-disulphide oxidase (oxidized) [periplasm] → periplasmic disulfide isomerase/thiol-disulphide oxidase (reduced) [periplasm] + fused thiol:disulfide interchange protein (oxidized) [cytosol]
   Genes: EcSMS35_4605 and EcSMS35_0625

280. thymidine transport in via proton symport (periplasm)
   H+ [periplasm] + Thymidine [periplasm] → Thymidine [cytosol] + H+ [cytosol]
   Genes: EcSMS35_2544 or EcSMS35_3108

281. thymidine transport in via proton symport, reversible (periplasm)
   H+ [periplasm] + Thymidine [periplasm] ⇌ Thymidine [cytosol] + H+ [cytosol]
   Genes: EcSMS35_2560

282. thiamine transport via ABC system (periplasm)
   ATP [cytosol] + Thiamin [periplasm] + H2O [cytosol] → ADP [cytosol] + Phosphate [cytosol] + Thiamin [cytosol] + H+ [cytosol]
   Genes: EcSMS35_0072 and EcSMS35_0071 and EcSMS35_0070

283. thymine transport out via proton antiport (periplasm)
   Thymine [cytosol] + H+ [periplasm] → Thymine [periplasm] + H+ [cytosol]

284. trehalose transport via PEP:Pyr PTS (periplasm), EC 2.7.1.69
   Trehalose [periplasm] + Phosphoenolpyruvate [cytosol] → Pyruvate [cytosol] + alpha,alpha'-Trehalose 6-phosphate [cytosol]
   Genes: EcSMS35_2572 and EcSMS35_2570 and EcSMS35_2571 and EcSMS35_4721

285. L-tryptophan reversible transport via proton symport (periplasm)
   L-Tryptophan [periplasm] + H+ [periplasm] ⇌ L-Tryptophan [cytosol] + H+ [cytosol]
   Genes: EcSMS35_3457 or tnaB or EcSMS35_1701 or EcSMS35_0115

286. L-tyrosine reversible transport via proton symport (periplasm)
   L-Tyrosine [periplasm] + H+ [periplasm] ⇌ L-Tyrosine [cytosol] + H+ [cytosol]
   Genes: EcSMS35_1701 or EcSMS35_1276 or EcSMS35_0115 or EcSMS35_0594

287. uracil transport in via proton symport (periplasm)
   Uracil [periplasm] + H+ [periplasm] → Uracil [cytosol] + H+ [cytosol]
   Genes: EcSMS35_2644

288. uracil transport in via proton symport, reversible (periplasm)
   Uracil [periplasm] + H+ [periplasm] ⇌ Uracil [cytosol] + H+ [cytosol]
   Genes: EcSMS35_2119

289. Urea transport via facilitate diffusion (periplasm)
   Urea [periplasm] ⇌ Urea [cytosol]
   Genes: EcSMS35_4367

290. uridine transport in via proton symport (periplasm)
   Uridine [periplasm] + H+ [periplasm] → Uridine [cytosol] + H+ [cytosol]
   Genes: EcSMS35_2544 or EcSMS35_3108

291. uridine transport in via proton symport, reversible (periplasm)
   Uridine [periplasm] + H+ [periplasm] ⇌ Uridine [cytosol] + H+ [cytosol]
   Genes: EcSMS35_2560

292. L-valine transport via ABC system (periplasm)
   ATP [cytosol] + H2O [cytosol] + L-Valine [periplasm] → Phosphate [cytosol] + L-Valine [cytosol] + ADP [cytosol] + H+ [cytosol]
   Genes: EcSMS35_3735 and EcSMS35_3737 and EcSMS35_3739 and EcSMS35_3743 and EcSMS35_3738

293. L-valine reversible transport via proton symport (periplasm)
   L-Valine [periplasm] + H+ [periplasm] ⇌ L-Valine [cytosol] + H+ [cytosol]
   Genes: EcSMS35_0432 or (EcSMS35_2805 and EcSMS35_2804)

294. xanthine transport in via proton symport (periplasm)
   Xanthine [periplasm] + H+ [periplasm] → Xanthine [cytosol] + H+ [cytosol]
   Genes: EcSMS35_3989 or EcSMS35_3015

295. xanthine reversible transport (periplasm)
   Xanthine [periplasm] ⇌ Xanthine [cytosol]

296. Xanthosine transport via proton symport (periplasm)
   Xanthosine [periplasm] + H+ [periplasm] ⇌ Xanthosine [cytosol] + H+ [cytosol]
   Genes: EcSMS35_2560

297. L-xylulose transport in via proton symport (periplasm)
   L-Xylulose [periplasm] + H+ [periplasm] → L-Xylulose [cytosol] + H+ [cytosol]
   Genes: EcSMS35_3900 and EcSMS35_3901 and EcSMS35_3902

298. D-xylose transport via ABC system (periplasm)
   ATP [cytosol] + H2O [cytosol] + D-Xylose [periplasm] → ADP [cytosol] + Phosphate [cytosol] + D-Xylose [cytosol] + H+ [cytosol]
   Genes: EcSMS35_3889 and EcSMS35_3890 and EcSMS35_3891

299. 4-hydroxy-L-threonine transport
   H+ [periplasm] + 4-Hydroxy-L-threonine [periplasm] ⇌ 4-Hydroxy-L-threonine [cytosol] + H+ [cytosol]
   Genes: EcSMS35_3412

300. 1-deoxy-d-xyluose transport
   H+ [periplasm] + 1-deoxy-D-xylulose [periplasm] → 1-deoxy-D-xylulose [cytosol] + H+ [cytosol]

301. N-Acetyl-D-galactosamine transport via PEP:Pyr PTS  (periplasm)
   N-Acetyl-D-galactosamine [periplasm] + Phosphoenolpyruvate [cytosol] → N Acetyl D galactosamine 6 phosphate [cytosol] + Pyruvate [cytosol]
   Genes: EcSMS35_3430 and EcSMS35_3431 and EcSMS35_3432 and EcSMS35_3433 and EcSMS35_3434

302. L-arabinose transport via ABC system (periplasm), EC 3.6.3.17
   ATP [cytosol] + L-Arabinose [periplasm] + H2O [cytosol] → L-Arabinose [cytosol] + ADP [cytosol] + Phosphate [cytosol] + H+ [cytosol]
   Genes: EcSMS35_1285 and EcSMS35_1286 and EcSMS35_1287

303. L-arabinose transport via proton symport (periplasm)
   L-Arabinose [periplasm] + H+ [periplasm] ⇌ L-Arabinose [cytosol] + H+ [cytosol]
   Genes: EcSMS35_2989

304. L-arabinose transport via proton antiport (periplasm)
   L-Arabinose [cytosol] + H+ [periplasm] → L-Arabinose [periplasm] + H+ [cytosol]
   Genes: EcSMS35_1642

305. Lysine/Cadaverine antiporter (periplasm)
   1,5-Diaminopentane [cytosol] + L-Lysine [periplasm] + H+ [periplasm] → 1,5-Diaminopentane [periplasm] + H+ [cytosol] + L-Lysine [cytosol]
   Genes: EcSMS35_4601

306. L-lysine transport out via proton antiport (cytoplasm to periplasm)
   H+ [periplasm] + L-Lysine [cytosol] → L-Lysine [periplasm] + H+ [cytosol]
   Genes: EcSMS35_3059

307. L-lysine transport via ABC system (periplasm), EC 3.6.3.21
   ATP [cytosol] + L-Lysine [periplasm] + H2O [cytosol] → ADP [cytosol] + Phosphate [cytosol] + H+ [cytosol] + L-Lysine [cytosol]
   Genes: EcSMS35_2466 and EcSMS35_2463 and EcSMS35_2462 and EcSMS35_2464

308. L-lysine transport in via proton symport (periplasm)
   L-Lysine [periplasm] + H+ [periplasm] → H+ [cytosol] + L-Lysine [cytosol]
   Genes: EcSMS35_2303

309. D-carnitine transport via ABC system (periplasm)
   ATP [cytosol] + H2O [cytosol] + D-Carnitine [periplasm] → ADP [cytosol] + Phosphate [cytosol] + D-Carnitine [cytosol] + H+ [cytosol]
   Genes: EcSMS35_2799 and EcSMS35_2800 and EcSMS35_2801

310. D-carnitine outward transport (H+ antiport)
   H+ [periplasm] + D-Carnitine [periplasm] ⇌ D-Carnitine [cytosol] + H+ [cytosol]
   Genes: EcSMS35_4576

311. L-carnitine/D-carnitine antiporter (periplasm)
   D-Carnitine [cytosol] + L-Carnitine [periplasm] → L-Carnitine [cytosol] + D-Carnitine [periplasm]
   Genes: EcSMS35_0041

312. L-cysteine export via ABC system (cytoplasm to periplasm), EC 3.6.3.21
   ATP [cytosol] + L-Cysteine [cytosol] + H2O [cytosol] → ADP [cytosol] + Phosphate [cytosol] + L-Cysteine [periplasm] + H+ [cytosol]
   Genes: EcSMS35_2235 and EcSMS35_2234

313. L-cysteine uptake via ABC system (periplasm), EC 3.6.3.21
   ATP [cytosol] + L-Cysteine [periplasm] + H2O [cytosol] → ADP [cytosol] + Phosphate [cytosol] + L-Cysteine [cytosol] + H+ [cytosol]

314. L-cysteine export via facilitated transport
   L-Cysteine [cytosol] → L-Cysteine [periplasm]
   Genes: EcSMS35_2731 or EcSMS35_1631

315. formate transport via proton symport (uptake only, periplasm)
   Formate [periplasm] + H+ [periplasm] → Formate [cytosol] + H+ [cytosol]
   Genes: EcSMS35_2217 or EcSMS35_2639

316. formate transport via diffusion (cytoplasm to periplasm)
   Formate [cytosol] → Formate [periplasm]
   Genes: EcSMS35_2217 or EcSMS35_2639

317. glutathione export via ABC system (cytoplasm to periplasm)
   Reduced glutathione [cytosol] + ATP [cytosol] + H2O [cytosol] → ADP [cytosol] + Phosphate [cytosol] + Reduced glutathione [periplasm] + H+ [cytosol]
   Genes: EcSMS35_2235 and EcSMS35_2234

318. Reduced glutathione via ABC system (periplasm)
   ATP [cytosol] + Reduced glutathione [periplasm] + H2O [cytosol] → ADP [cytosol] + Reduced glutathione [cytosol] + Phosphate [cytosol] + H+ [cytosol]
   Genes: EcSMS35_0854 and EcSMS35_0855 and EcSMS35_0856 and EcSMS35_0857

319. Indole transport via proton symport, irreversible (periplasm)
   Indole [cytosol] + H+ [cytosol] → Indole [periplasm] + H+ [periplasm]
   Genes: (EcSMS35_3560 and acrF) and EcSMS35_3330

320. Indole transport via proton symport, reversible (periplasm)
   Indole [periplasm] + H+ [periplasm] ⇌ Indole [cytosol] + H+ [cytosol]
   Genes: EcSMS35_3457

321. Lactose transport via proton aniport (periplasm)
   Lactose [cytosol] + H+ [periplasm] → Lactose [periplasm] + H+ [cytosol]
   Genes: EcSMS35_2319 or EcSMS35_1642

322. Lactose transport via proton symport (periplasm)
   Lactose [periplasm] + H+ [periplasm] ⇌ Lactose [cytosol] + H+ [cytosol]
   Genes: EcSMS35_0374

323. melibiose transport in via symport (periplasm)
   Melibiose [periplasm] + H+ [periplasm] → Melibiose [cytosol] + H+ [cytosol]
   Genes: EcSMS35_4586

324. melibiose transport in via antiport (periplasm)
   Melibiose [cytosol] + H+ [periplasm] → Melibiose [periplasm] + H+ [cytosol]
   Genes: EcSMS35_1642

325. spermidine transport via ABC system (periplasm), EC 3.6.3.31
   ATP [cytosol] + H2O [cytosol] + Spermidine [periplasm] → ADP [cytosol] + Phosphate [cytosol] + Spermidine [cytosol] + H+ [cytosol]
   Genes: (EcSMS35_2000 and EcSMS35_2001 and EcSMS35_2002 and EcSMS35_2003) or (EcSMS35_1734 and EcSMS35_1733 and EcSMS35_1732 and EcSMS35_1731)

326. spermidine transport out via proton antiport (periplasm)
   Spermidine [cytosol] + H+ [periplasm] → H+ [cytosol] + Spermidine [periplasm]
   Genes: EcSMS35_1600 and EcSMS35_1599

327. L-threonine transport via ABC system (periplasm)
   L-Threonine [periplasm] + ATP [cytosol] + H2O [cytosol] → ADP [cytosol] + Phosphate [cytosol] + L-Threonine [cytosol] + H+ [cytosol]
   Genes: EcSMS35_3735 and EcSMS35_3737 and EcSMS35_3739 and EcSMS35_3743 and EcSMS35_3738

328. L-threonine efflux transport via proton antiport (periplasm)
   L-Threonine [cytosol] + H+ [periplasm] → L-Threonine [periplasm] + H+ [cytosol]
   Genes: EcSMS35_0837 or EcSMS35_4190

329. L-threonine reversible transport via proton symport (periplasm)
   L-Threonine [periplasm] + H+ [periplasm] ⇌ L-Threonine [cytosol] + H+ [cytosol]
   Genes: EcSMS35_3412

330. L-threonine  via sodium symport (periplasm)
   L-Threonine [periplasm] + Sodium [periplasm] → Sodium [cytosol] + L-Threonine [cytosol]
   Genes: EcSMS35_3381

331. D-arabinose transport via proton antiport (periplasm)
   D-Arabinose [cytosol] + H+ [periplasm] → D-Arabinose [periplasm] + H+ [cytosol]
   Genes: EcSMS35_1642

332. D-arabinose transport via proton symport (periplasm)
   D-Arabinose [periplasm] + H+ [periplasm] ⇌ D-Arabinose [cytosol] + H+ [cytosol]
   Genes: EcSMS35_2989

333. D-arabinose transport via ABC system (periplasm)
   D-Arabinose [periplasm] + ATP [cytosol] + H2O [cytosol] → ADP [cytosol] + D-Arabinose [cytosol] + Phosphate [cytosol] + H+ [cytosol]
   Genes: EcSMS35_1285 and EcSMS35_1286 and EcSMS35_1287